# Biosynthesis of secondary metabolites - Herbaspirillum seropedicae Z67 (part 3 of 3)
KEGG pathway hsz01110
Organism: Herbaspirillum seropedicae Z67 (Prokaryotes > Bacteria > Betaproteobacteria > Herbaspirillum)
The steps and any description are KEGG's general ones. This genome's genes are matched to them by orthology.

## Further reactions
  ADP <=> ATP. ATP + NDP <=> ADP + Nucleoside triphosphate (R00331, EC 2.7.4.6). Catalysed by nucleoside-diphosphate kinase: ACP92_14810.
  L-Glutamate 5-semialdehyde <=> L-Glutamyl 5-phosphate. L-Glutamate 5-semialdehyde + Orthophosphate + NADP+ <=> L-Glutamyl 5-phosphate + NADPH + H+ (R03313, EC 1.2.1.41). Catalysed by glutamate-5-semialdehyde dehydrogenase: ACP92_02965.
  N-Acetyl-L-glutamate 5-semialdehyde <=> N-Acetyl-L-glutamate 5-phosphate. N-Acetyl-L-glutamate 5-semialdehyde + Orthophosphate + NADP+ <=> N-Acetyl-L-glutamate 5-phosphate + NADPH + H+ (R03443, EC 1.2.1.38). Catalysed by N-acetyl-gamma-glutamyl-phosphate reductase: ACP92_14010, ACP92_19190.
  N-Methylputrescine <=> 1-Methylpyrrolinium. N-Methylputrescine + Oxygen + H+ <=> 1-Methylpyrrolinium + Hydrogen peroxide + Ammonia (R04027, EC 1.4.3.21). Catalysed by primary-amine oxidase: tynA.
  L-Ornithine <=> L-Proline. L-Ornithine <=> L-Proline + Ammonia (R00671, EC 4.3.1.12). Catalysed by ornithine cyclodeaminase: ACP92_00300.
  sn-Glycerol 3-phosphate <=> Glycerone phosphate. sn-Glycerol 3-phosphate + NAD+ <=> Glycerone phosphate + NADH + H+ (R00842, EC 1.1.1.94). Catalysed by glycerol-3-phosphate dehydrogenase (NAD(P)+): ACP92_00790.
  sn-Glycerol 3-phosphate <=> Glycerone phosphate. sn-Glycerol 3-phosphate + NADP+ <=> Glycerone phosphate + NADPH + H+ (R00844, EC 1.1.1.94). Catalysed by glycerol-3-phosphate dehydrogenase (NAD(P)+): ACP92_00790.
  sn-Glycerol 3-phosphate <=> Glycerone phosphate. sn-Glycerol 3-phosphate + FAD <=> Glycerone phosphate + FADH2 (R00848, EC 1.1.5.3). Catalysed by glycerol-3-phosphate dehydrogenase: ACP92_04840, ACP92_23625.
  sn-Glycerol 3-phosphate <=> 1-Acyl-sn-glycerol 3-phosphate. Acyl phosphate + sn-Glycerol 3-phosphate <=> 1-Acyl-sn-glycerol 3-phosphate + Orthophosphate (R12241, EC 2.3.1.275). Catalysed by acyl phosphate:glycerol-3-phosphate acyltransferase: ACP92_04280.
  D-Ribulose 5-phosphate <=> D-Xylulose 5-phosphate (R01529, EC 5.1.3.1). Catalysed by ribulose-phosphate 3-epimerase: ACP92_19405.
  2-Polyprenyl-6-methoxyphenol <=> 2-Polyprenyl-6-methoxy-1,4-benzoquinone. 2-Polyprenyl-6-methoxyphenol + Oxygen <=> 2-Polyprenyl-6-methoxy-1,4-benzoquinone + H2O (R08773, EC 1.14.13.-). Catalysed by 2-octaprenyl-6-methoxyphenol hydroxylase: ACP92_03505.
  2-Polyprenyl-6-methoxy-1,4-benzoquinone <=> 2-Polyprenyl-3-methyl-6-methoxy-1,4-benzoquinone. 2-Polyprenyl-6-methoxy-1,4-benzoquinone + S-Adenosyl-L-methionine <=> 2-Polyprenyl-3-methyl-6-methoxy-1,4-benzoquinone + S-Adenosyl-L-homocysteine (R08774). Catalysed by demethylmenaquinone methyltransferase / 2-methoxy-6-polyprenyl-1,4-benzoquinol methylase: ACP92_19465.
  2-Polyprenyl-3-methyl-6-methoxy-1,4-benzoquinone <=> 2-Polyprenyl-3-methyl-5-hydroxy-6-methoxy-1,4-benzoquinone. 2-Polyprenyl-3-methyl-6-methoxy-1,4-benzoquinone + Reduced acceptor + Oxygen <=> 2-Polyprenyl-3-methyl-5-hydroxy-6-methoxy-1,4-benzoquinone + Acceptor + H2O (R08775, EC 1.14.13.-). Catalysed by 3-demethoxyubiquinol 3-hydroxylase: ACP92_19210.
  D-Fructose 1,6-bisphosphate <=> Glycerone phosphate + D-Glyceraldehyde 3-phosphate (R01068, EC 4.1.2.13). Catalysed by fructose-bisphosphate aldolase, class II: ACP92_03355.
  D-Glyceraldehyde 3-phosphate <=> Glycerone phosphate (R01015, EC 5.3.1.1). Catalysed by triosephosphate isomerase (TIM): ACP92_08795.
  D-Glyceraldehyde 3-phosphate <=> 3-Phospho-D-glyceroyl phosphate. D-Glyceraldehyde 3-phosphate + Orthophosphate + NAD+ <=> 3-Phospho-D-glyceroyl phosphate + NADH + H+ (R01061, EC 1.2.1.12). Catalysed by glyceraldehyde 3-phosphate dehydrogenase (phosphorylating): gapA (ACP92_07115).
  D-Glyceraldehyde 3-phosphate + D-Fructose 6-phosphate <=> D-Erythrose 4-phosphate + D-Xylulose 5-phosphate. D-Fructose 6-phosphate + D-Glyceraldehyde 3-phosphate <=> D-Erythrose 4-phosphate + D-Xylulose 5-phosphate (R01067, EC 2.2.1.1). Catalysed by transketolase: ACP92_01500, ACP92_01505, ACP92_02510, ACP92_05540, ACP92_05545, ACP92_07105.
  D-Glyceraldehyde 3-phosphate + Sedoheptulose 7-phosphate <=> D-Xylulose 5-phosphate + D-Ribose 5-phosphate. Sedoheptulose 7-phosphate + D-Glyceraldehyde 3-phosphate <=> D-Ribose 5-phosphate + D-Xylulose 5-phosphate (R01641, EC 2.2.1.1). Catalysed by transketolase: ACP92_01500, ACP92_01505, ACP92_02510, ACP92_05540, ACP92_05545, ACP92_07105.
  D-Ribose 5-phosphate <=> 5-Phospho-alpha-D-ribose 1-diphosphate. ATP + D-Ribose 5-phosphate <=> AMP + 5-Phospho-alpha-D-ribose 1-diphosphate (R01049, EC 2.7.6.1). Catalysed by ribose-phosphate pyrophosphokinase: ACP92_19550.
  D-Ribose 5-phosphate <=> D-Ribulose 5-phosphate (R01056, EC 5.3.1.6). Catalysed by ribose 5-phosphate isomerase A: ACP92_17315.
  D-Glyceraldehyde 3-phosphate + Sedoheptulose 7-phosphate <=> D-Erythrose 4-phosphate + D-Fructose 6-phosphate. Sedoheptulose 7-phosphate + D-Glyceraldehyde 3-phosphate <=> D-Erythrose 4-phosphate + D-Fructose 6-phosphate (R08575, EC 2.2.1.2). Catalysed by transaldolase: ACP92_05495.
  D-Fructose 6-phosphate <=> D-Fructose 1,6-bisphosphate. D-Fructose 1,6-bisphosphate + H2O <=> D-Fructose 6-phosphate + Orthophosphate (R00762, EC 3.1.3.11). Catalysed by fructose-1,6-bisphosphatase I: ACP92_17695.
  L-2-Aminoadipate <=> 2-Oxoadipate. L-2-Aminoadipate + 2-Oxoglutarate <=> 2-Oxoadipate + L-Glutamate (R01939, EC 2.6.1.39). Catalysed by 2-aminoadipate transaminase: ACP92_09040.
  2-Oxoadipate <=> Glutaryl-CoA. 2-Oxoadipate + CoA + NAD+ <=> Glutaryl-CoA + CO2 + NADH + H+ (R01933, EC 1.2.1.-). Catalysed by dihydrolipoyl dehydrogenase: ACP92_07305, ACP92_14870; 2-oxoglutarate dehydrogenase E2 component (dihydrolipoamide succinyltransferase): ACP92_14875.
  Indole <=> L-Tryptophan. L-Serine + Indole <=> L-Tryptophan + H2O (R00674, EC 4.2.1.20). Catalysed by tryptophan synthase alpha chain: ACP92_16470; tryptophan synthase beta chain: ACP92_16475.
  L-Arginine <=> Urea + L-Ornithine. L-Arginine + H2O <=> L-Ornithine + Urea (R00551, EC 3.5.3.1). Catalysed by arginase: ACP92_00305.
  Urea <=> Urea-1-carboxylate. ATP + Urea + HCO3- <=> ADP + Orthophosphate + Urea-1-carboxylate (R00774, EC 6.3.4.6). Catalysed by urea/guanidine carboxylase: ACP92_20535, ACP92_22325.
  Urea-1-carboxylate <=> CO2. Urea-1-carboxylate + H2O <=> 2 CO2 + 2 Ammonia (R00005, EC 3.5.1.54). Catalysed by allophanate hydrolase: ACP92_07095, ACP92_22320.
  L-Arginine <=> Agmatine. L-Arginine <=> Agmatine + CO2 (R00566, EC 4.1.1.19). Catalysed by arginine decarboxylase: ACP92_17260.
  Prephenate <=> 3-(4-Hydroxyphenyl)pyruvate. Prephenate + NAD+ <=> 3-(4-Hydroxyphenyl)pyruvate + CO2 + NADH + H+ (R01728, EC 1.3.1.12). Catalysed by prephenate dehydrogenase: ACP92_18405.
  Isocitrate <=> Oxalosuccinate. Isocitrate + NADP+ <=> Oxalosuccinate + NADPH + H+ (R01899, EC 1.1.1.42). Catalysed by isocitrate dehydrogenase: ACP92_07005, ACP92_12565.
  Oxalosuccinate <=> 2-Oxoglutarate. Oxalosuccinate <=> 2-Oxoglutarate + CO2 (R00268, EC 1.1.1.42). Catalysed by isocitrate dehydrogenase: ACP92_07005, ACP92_12565.
  (S)-Malate <=> Oxaloacetate. (S)-Malate + Quinone <=> Oxaloacetate + Hydroquinone (R00361, EC 1.1.5.4). Catalysed by malate dehydrogenase (quinone): ACP92_21105.
  (S)-Malate <=> Fumarate. (S)-Malate <=> Fumarate + H2O (R01082, EC 4.2.1.2). Catalysed by fumarate hydratase, class I: ACP92_07750; fumarate hydratase, class II: ACP92_07600.
  D-Glucose 1-phosphate <=> alpha-D-Glucose 6-phosphate (R00959, EC 5.4.2.2). Catalysed by phosphoglucomutase: ACP92_13345; phosphomannomutase / phosphoglucomutase: ACP92_02355.
  alpha-D-Glucose 6-phosphate <=> beta-D-Glucose 6-phosphate (R02739, EC 5.1.3.15, 5.3.1.9). Catalysed by glucose-6-phosphate 1-epimerase: ACP92_07385; glucose-6-phosphate isomerase: ACP92_05510, pgi (ACP92_12480).
  beta-D-Glucose 6-phosphate <=> D-Glucono-1,5-lactone 6-phosphate. beta-D-Glucose 6-phosphate + NADP+ <=> D-Glucono-1,5-lactone 6-phosphate + NADPH + H+ (R02736, EC 1.1.1.363, 1.1.1.49). Catalysed by glucose-6-phosphate 1-dehydrogenase: ACP92_05505.
  D-Glucono-1,5-lactone 6-phosphate <=> 6-Phospho-D-gluconate. D-Glucono-1,5-lactone 6-phosphate + H2O <=> 6-Phospho-D-gluconate (R02035, EC 3.1.1.31). Catalysed by 6-phosphogluconolactonase: ACP92_15795.
  beta-D-Glucose 6-phosphate <=> D-Glucono-1,5-lactone 6-phosphate. beta-D-Glucose 6-phosphate + NAD+ <=> D-Glucono-1,5-lactone 6-phosphate + NADH + H+ (R10907, EC 1.1.1.363). Catalysed by glucose-6-phosphate 1-dehydrogenase: ACP92_05505.
  alpha-D-Glucose 6-phosphate <=> beta-D-Fructose 6-phosphate (R02740, EC 5.3.1.9). Catalysed by glucose-6-phosphate isomerase: ACP92_05510, pgi.
  alpha-D-Glucose 6-phosphate <=> D-Fructose 6-phosphate (R13199, EC 5.3.1.9). Catalysed by glucose-6-phosphate isomerase: ACP92_05510, pgi.
  D-Glucose 1-phosphate <=> D-Glucose 6-phosphate (R08639, EC 5.4.2.2). Catalysed by phosphoglucomutase: ACP92_13345; phosphomannomutase / phosphoglucomutase: ACP92_02355.
  D-Glucose 6-phosphate <=> D-Glucose. ATP + D-Glucose <=> ADP + D-Glucose 6-phosphate (R00299, EC 2.7.1.2). Catalysed by glucokinase: ACP92_17850.
  D-Glucose <=> D-Glucono-1,5-lactone. D-Glucose + Quinone <=> D-Glucono-1,5-lactone + Hydroquinone (R00305, EC 1.1.5.9). Catalysed by glucose dehydrogenase: ACP92_08300.
  D-Glucono-1,5-lactone <=> D-Gluconic acid. D-Glucono-1,5-lactone + H2O <=> D-Gluconic acid (R01519, EC 3.1.1.17). Catalysed by gluconolactonase: ACP92_20070, ACP92_22245.
  D-Gluconic acid <=> 6-Phospho-D-gluconate. ATP + D-Gluconic acid <=> ADP + 6-Phospho-D-gluconate (R01737, EC 2.7.1.12). Catalysed by gluconokinase: ACP92_05470.
  D-Glucose 6-phosphate <=> D-Fructose 6-phosphate (R00771, EC 5.3.1.9). Catalysed by glucose-6-phosphate isomerase: ACP92_05510, pgi.
  1D-myo-Inositol 3-phosphate <=> myo-Inositol. 1D-myo-Inositol 3-phosphate + H2O <=> myo-Inositol + Orthophosphate (R01187, EC 3.1.3.25). Catalysed by myo-inositol-1(or 4)-monophosphatase: ACP92_08570.
  myo-Inositol <=> 2,4,6/3,5-Pentahydroxycyclohexanone. myo-Inositol + NAD+ <=> 2,4,6/3,5-Pentahydroxycyclohexanone + NADH + H+ (R01183, EC 1.1.1.18). Catalysed by myo-inositol 2-dehydrogenase / D-chiro-inositol 1-dehydrogenase: ACP92_12090, ACP92_12095.
  Starch <=> D-Glucose 1-phosphate. Starch + Orthophosphate <=> Amylose + D-Glucose 1-phosphate (R02111, EC 2.4.1.1). Catalysed by 4-alpha-glucanotransferase: ACP92_12490.
  Starch <=> Maltose + Dextrin. Starch <=> Dextrin + Maltose (R02112, EC 3.2.1.1). Catalysed by maltose alpha-D-glucosyltransferase / alpha-amylase: ACP92_11635.
  Maltodextrin <=> Maltose. Maltodextrin + H2O <=> Maltose (R11262, EC 3.2.1.1). Catalysed by maltose alpha-D-glucosyltransferase / alpha-amylase: ACP92_11635.
  L-Homoserine <=> O-Succinyl-L-homoserine. Succinyl-CoA + L-Homoserine <=> CoA + O-Succinyl-L-homoserine (R01777, EC 2.3.1.46). Catalysed by homoserine O-acetyltransferase/O-succinyltransferase: metX (ACP92_00450), ACP92_05350.
  Succinate <=> Succinyl-CoA. ATP + Succinate + CoA <=> ADP + Orthophosphate + Succinyl-CoA (R00405, EC 6.2.1.5). Catalysed by succinyl-CoA synthetase alpha subunit: ACP92_03285; succinyl-CoA synthetase beta subunit: sucC (ACP92_03280).
  Succinate <=> Fumarate. Quinone + Succinate <=> Hydroquinone + Fumarate (R02164, EC 1.3.5.1). Catalysed by succinate dehydrogenase flavoprotein subunit: ACP92_14900; succinate dehydrogenase iron-sulfur subunit: sdhB (ACP92_14895); succinate dehydrogenase cytochrome b subunit: ACP92_14910; succinate dehydrogenase membrane anchor subunit: ACP92_14905.
  Succinate <=> Succinyl-CoA. Succinyl-CoA + Acetate <=> Acetyl-CoA + Succinate (R10343, EC 2.8.3.18). Catalysed by succinyl-CoA:acetate CoA-transferase: ACP92_00195.
  L-Threonine <=> 2-Oxobutanoate. L-Threonine <=> 2-Oxobutanoate + Ammonia (R00996, EC 4.3.1.19). Catalysed by threonine dehydratase: ACP92_00265, ACP92_09020, ACP92_19490.
  Penicillin <=> Penicilloic acid. Penicillin + H2O <=> Penicilloic acid (R06363, EC 3.5.2.6). Catalysed by beta-lactamase class A: ACP92_16770.
  Fe-coproporphyrin III <=> Coproporphyrin III. Fe-coproporphyrin III + 2 H+ <=> Coproporphyrin III + Fe2+ (R11329, EC 4.99.1.9). Catalysed by protoporphyrin/coproporphyrin ferrochelatase: ACP92_03065.
  Aminofructose 6-phosphate <=> Iminoerythrose 4-phosphate. Aminofructose 6-phosphate + D-Ribose 5-phosphate <=> Iminoerythrose 4-phosphate + Sedoheptulose 7-phosphate (R06590, EC 2.2.1.1). Catalysed by transketolase: ACP92_01500, ACP92_01505, ACP92_02510, ACP92_05540, ACP92_05545, ACP92_07105.
  Cadaverine <=> 5-Aminopentanal. Cadaverine + H2O + Oxygen <=> 5-Aminopentanal + Ammonia + Hydrogen peroxide (R06740, EC 1.4.3.21). Catalysed by primary-amine oxidase: tynA.
  AMP <=> ADP. ATP + AMP <=> 2 ADP (R00127, EC 2.7.4.3). Catalysed by adenylate kinase: ACP92_05875.
  IMP <=> 1-(5'-Phosphoribosyl)-5-formamido-4-imidazolecarboxamide. IMP + H2O <=> 1-(5'-Phosphoribosyl)-5-formamido-4-imidazolecarboxamide (R01127, EC 3.5.4.10). Catalysed by phosphoribosylaminoimidazolecarboxamide formyltransferase / IMP cyclohydrolase: purH (ACP92_02060).
  IMP <=> Xanthosine 5'-phosphate. IMP + NAD+ + H2O <=> Xanthosine 5'-phosphate + NADH + H+ (R01130, EC 1.1.1.205). Catalysed by IMP dehydrogenase: ACP92_11005.
  Xanthosine 5'-phosphate <=> Xanthosine. Xanthosine 5'-phosphate + H2O <=> Xanthosine + Orthophosphate (R02719, EC 3.1.3.5). Catalysed by 5'-nucleotidase: ACP92_21150; 5'/3'-nucleotidase: ACP92_14840.
  Xanthosine <=> Xanthine. Xanthosine + Orthophosphate <=> Xanthine + alpha-D-Ribose 1-phosphate (R02297, EC 2.4.2.1). Catalysed by purine/pyrimidine-nucleoside phosphorylase: ACP92_07165.
  L-Asparagine <=> L-Aspartate. L-Asparagine + H2O <=> L-Aspartate + Ammonia (R00485, EC 3.5.1.1, 3.5.1.38). Catalysed by L-asparaginase: ACP92_19615, ACP92_21550; glutamin-(asparagin-)ase: ACP92_07245; L-asparaginase / beta-aspartyl-peptidase: ACP92_09170.
  Sulfate <=> Adenylyl sulfate. ATP + Sulfate <=> Diphosphate + Adenylyl sulfate (R00529, EC 2.7.7.4). Catalysed by sulfate adenylyltransferase subunit 1: ACP92_15570; sulfate adenylyltransferase subunit 2: ACP92_15565.
  L-Asparagine <=> L-Aspartate. ATP + L-Aspartate + L-Glutamine + H2O <=> AMP + Diphosphate + L-Asparagine + L-Glutamate (R00578, EC 6.3.5.4). Catalysed by asparagine synthase (glutamine-hydrolysing): ACP92_13780, ACP92_20985, ACP92_21055.
  N-Acetylornithine <=> L-Ornithine. N-Acetylornithine + H2O <=> Acetate + L-Ornithine (R00669, EC 3.5.1.16). Catalysed by acetylornithine deacetylase: ACP92_13925, ACP92_16100.
  Ethanol <=> Acetaldehyde. Ethanol + NADP+ <=> Acetaldehyde + NADPH + H+ (R00746, EC 1.1.1.2). Catalysed by alcohol dehydrogenase (NADP+): ACP92_22415.
  Ethanol <=> Acetaldehyde. Ethanol + NAD+ <=> Acetaldehyde + NADH + H+ (R00754, EC 1.1.1.1). Catalysed by S-(hydroxymethyl)glutathione dehydrogenase / alcohol dehydrogenase: ACP92_13600; alcohol dehydrogenase, propanol-preferring: ACP92_04830.
  5-Phosphoribosylamine <=> 5-Phospho-alpha-D-ribose 1-diphosphate. 5-Phosphoribosylamine + Diphosphate + L-Glutamate <=> L-Glutamine + 5-Phospho-alpha-D-ribose 1-diphosphate + H2O (R01072, EC 2.4.2.14). Catalysed by amidophosphoribosyltransferase: ACP92_16445.
  L-Leucine <=> 4-Methyl-2-oxopentanoate. L-Leucine + 2-Oxoglutarate <=> 4-Methyl-2-oxopentanoate + L-Glutamate (R01090, EC 2.6.1.42). Catalysed by branched-chain amino acid aminotransferase: ACP92_03330.
  Butanoyl-CoA <=> Crotonoyl-CoA. Butanoyl-CoA + FAD <=> FADH2 + Crotonoyl-CoA (R01175, EC 1.3.8.1, 1.3.8.7). Catalysed by butyryl-CoA dehydrogenase: ACP92_04640; acyl-CoA dehydrogenase: ACP92_14040.
  alpha-D-Glucose <=> beta-D-Glucose (R01602, EC 5.1.3.3). Catalysed by aldose 1-epimerase: ACP92_05165, ACP92_22430.
  beta-D-Glucose <=> beta-D-Glucose 6-phosphate. ATP + beta-D-Glucose <=> ADP + beta-D-Glucose 6-phosphate (R01600, EC 2.7.1.2). Catalysed by glucokinase: ACP92_17850.
  Apo-[acyl-carrier protein] <=> Acyl-carrier protein. CoA + Apo-[acyl-carrier protein] <=> Adenosine 3',5'-bisphosphate + Acyl-carrier protein (R01625, EC 2.7.8.7). Catalysed by holo-[acyl-carrier protein] synthase: ACP92_09665.
  alpha-D-Glucose <=> alpha-D-Glucose 6-phosphate. ATP + alpha-D-Glucose <=> ADP + alpha-D-Glucose 6-phosphate (R01786, EC 2.7.1.2). Catalysed by glucokinase: ACP92_17850.
  N-Acetylornithine <=> N-Acetyl-L-glutamate 5-semialdehyde. N-Acetylornithine + 2-Oxoglutarate <=> N-Acetyl-L-glutamate 5-semialdehyde + L-Glutamate (R02283, EC 2.6.1.11). Catalysed by acetylornithine/N-succinyldiaminopimelate aminotransferase: argD (ACP92_16670).
  Prunasin <=> Mandelonitrile. Prunasin + H2O <=> Mandelonitrile + D-Glucose (R02558, EC 3.2.1.21). Catalysed by beta-glucosidase: ACP92_23910.
  Prunasin <=> Amygdalin. Prunasin + D-Glucose <=> Amygdalin + H2O (R02985, EC 3.2.1.21). Catalysed by beta-glucosidase: ACP92_23910.
  (S)-3-Hydroxybutanoyl-CoA <=> Crotonoyl-CoA. (S)-3-Hydroxybutanoyl-CoA <=> Crotonoyl-CoA + H2O (R03026, EC 4.2.1.17). Catalysed by enoyl-CoA hydratase: ACP92_19385, ACP92_20645.
  (S)-2-Methylbutanoyl-CoA <=> 2-Methylbut-2-enoyl-CoA. (S)-2-Methylbutanoyl-CoA + Acceptor <=> 2-Methylbut-2-enoyl-CoA + Reduced acceptor (R03172, EC 1.3.8.1, 1.3.8.7). Catalysed by butyryl-CoA dehydrogenase: ACP92_04640; acyl-CoA dehydrogenase: ACP92_14040.
  (S,S)-Butane-2,3-diol <=> (S)-Acetoin. (S,S)-Butane-2,3-diol + NAD+ <=> (S)-Acetoin + NADH + H+ (R03707, EC 1.1.1.76). Catalysed by meso-butanediol dehydrogenase / (S,S)-butanediol dehydrogenase / diacetyl reductase: ACP92_12370.
  5-Phosphoribosylamine <=> 5'-Phosphoribosylglycinamide. ATP + 5-Phosphoribosylamine + Glycine <=> ADP + Orthophosphate + 5'-Phosphoribosylglycinamide (R04144, EC 6.3.4.13). Catalysed by phosphoribosylamine---glycine ligase: ACP92_17735.
  5'-Phosphoribosylglycinamide <=> 5'-Phosphoribosyl-N-formylglycinamide. 10-Formyltetrahydrofolate + 5'-Phosphoribosylglycinamide <=> Tetrahydrofolate + 5'-Phosphoribosyl-N-formylglycinamide (R04325, EC 2.1.2.2). Catalysed by phosphoribosylglycinamide formyltransferase 1: ACP92_05905.
  5'-Phosphoribosyl-N-formylglycinamide <=> 2-(Formamido)-N1-(5'-phosphoribosyl)acetamidine. ATP + 5'-Phosphoribosyl-N-formylglycinamide + L-Glutamine + H2O <=> ADP + Orthophosphate + 2-(Formamido)-N1-(5'-phosphoribosyl)acetamidine + L-Glutamate (R04463, EC 6.3.5.3). Catalysed by phosphoribosylformylglycinamidine synthase: ACP92_11180.
  2-(Formamido)-N1-(5'-phosphoribosyl)acetamidine <=> Aminoimidazole ribotide. ATP + 2-(Formamido)-N1-(5'-phosphoribosyl)acetamidine <=> ADP + Orthophosphate + Aminoimidazole ribotide (R04208, EC 6.3.3.1). Catalysed by phosphoribosylformylglycinamidine cyclo-ligase: ACP92_03165.
  Aminoimidazole ribotide <=> 5-Carboxyamino-1-(5-phospho-D-ribosyl)imidazole. ATP + Aminoimidazole ribotide + HCO3- <=> ADP + Orthophosphate + 5-Carboxyamino-1-(5-phospho-D-ribosyl)imidazole (R07404, EC 6.3.4.18). Catalysed by 5-(carboxyamino)imidazole ribonucleotide synthase: ACP92_03370.
  5-Carboxyamino-1-(5-phospho-D-ribosyl)imidazole <=> 1-(5-Phospho-D-ribosyl)-5-amino-4-imidazolecarboxylate (R07405, EC 5.4.99.18). Catalysed by 5-(carboxyamino)imidazole ribonucleotide mutase: ACP92_03365.
  1-(5-Phospho-D-ribosyl)-5-amino-4-imidazolecarboxylate <=> 1-(5'-Phosphoribosyl)-5-amino-4-(N-succinocarboxamide)-imidazole. ATP + 1-(5-Phospho-D-ribosyl)-5-amino-4-imidazolecarboxylate + L-Aspartate <=> ADP + Orthophosphate + 1-(5'-Phosphoribosyl)-5-amino-4-(N-succinocarboxamide)-imidazole (R04591, EC 6.3.2.6). Catalysed by phosphoribosylaminoimidazole-succinocarboxamide synthase: ACP92_03360.
  1-(5'-Phosphoribosyl)-5-amino-4-(N-succinocarboxamide)-imidazole <=> 1-(5'-Phosphoribosyl)-5-amino-4-imidazolecarboxamide. 1-(5'-Phosphoribosyl)-5-amino-4-(N-succinocarboxamide)-imidazole <=> Fumarate + 1-(5'-Phosphoribosyl)-5-amino-4-imidazolecarboxamide (R04559, EC 4.3.2.2). Catalysed by adenylosuccinate lyase: ACP92_03425.
  1-(5'-Phosphoribosyl)-5-amino-4-imidazolecarboxamide <=> 1-(5'-Phosphoribosyl)-5-formamido-4-imidazolecarboxamide. 10-Formyltetrahydrofolate + 1-(5'-Phosphoribosyl)-5-amino-4-imidazolecarboxamide <=> Tetrahydrofolate + 1-(5'-Phosphoribosyl)-5-formamido-4-imidazolecarboxamide (R04560, EC 2.1.2.3). Catalysed by phosphoribosylaminoimidazolecarboxamide formyltransferase / IMP cyclohydrolase: purH.
  5'-Phosphoribosylglycinamide <=> 5'-Phosphoribosyl-N-formylglycinamide. Formate + ATP + 5'-Phosphoribosylglycinamide <=> ADP + Orthophosphate + 5'-Phosphoribosyl-N-formylglycinamide (R06974, EC 6.3.1.21). Catalysed by phosphoribosylglycinamide formyltransferase 2: ACP92_11080.
  (2S,3S)-3-Hydroxy-2-methylbutanoyl-CoA <=> 2-Methylbut-2-enoyl-CoA. (2S,3S)-3-Hydroxy-2-methylbutanoyl-CoA <=> 2-Methylbut-2-enoyl-CoA + H2O (R04204, EC 4.2.1.17). Catalysed by enoyl-CoA hydratase: ACP92_19385, ACP92_20645.
  2-Octaprenyl-6-methoxy-1,4-benzoquinone <=> 2-Octaprenyl-3-methyl-6-methoxy-1,4-benzoquinone. 2-Octaprenyl-6-methoxy-1,4-benzoquinone + S-Adenosyl-L-methionine <=> 2-Octaprenyl-3-methyl-6-methoxy-1,4-benzoquinone + S-Adenosyl-L-homocysteine (R04990). Catalysed by demethylmenaquinone methyltransferase / 2-methoxy-6-polyprenyl-1,4-benzoquinol methylase: ACP92_19465.
  2-Octaprenyl-3-methyl-5-hydroxy-6-methoxy-1,4-benzoquinone <=> Ubiquinone-8. 2-Octaprenyl-3-methyl-5-hydroxy-6-methoxy-1,4-benzoquinone + S-Adenosyl-L-methionine <=> Ubiquinone-8 + S-Adenosyl-L-homocysteine (R05614, EC 2.1.1.64). Catalysed by 2-polyprenyl-6-hydroxyphenyl methylase / 3-demethylubiquinone-9 3-methyltransferase: ACP92_18430.
  Ethanol <=> Acetaldehyde. Ethanol + Ubiquinone <=> Acetaldehyde + Ubiquinol (R09479, EC 1.1.5.5). Catalysed by alcohol dehydrogenase (quinone), cytochrome c subunit: ACP92_16735, ACP92_22370.
  meso-2,3-Butanediol <=> (R)-Acetoin. meso-2,3-Butanediol + NAD+ <=> (R)-Acetoin + NADH + H+ (R10505, EC 1.1.1.-). Catalysed by meso-butanediol dehydrogenase / (S,S)-butanediol dehydrogenase / diacetyl reductase: ACP92_12370.
  UDP-glucose <=> D-Glucose 1-phosphate. UTP + D-Glucose 1-phosphate <=> Diphosphate + UDP-glucose (R00289, EC 2.7.7.9). Catalysed by UTP--glucose-1-phosphate uridylyltransferase: ACP92_10820, ACP92_13360.
  D-Fructose <=> D-Fructose 6-phosphate. ATP + D-Fructose <=> ADP + D-Fructose 6-phosphate (R00760, EC 2.7.1.4). Catalysed by fructokinase: ACP92_02180.
  Sucrose <=> D-Fructose. Sucrose + H2O <=> D-Fructose + D-Glucose (R00801, EC 3.2.1.20). Catalysed by alpha-glucosidase: ACP92_20505.
  UDP-glucose <=> alpha,alpha'-Trehalose 6-phosphate. UDP-glucose + alpha-D-Glucose 6-phosphate <=> UDP + alpha,alpha'-Trehalose 6-phosphate (R02737, EC 2.4.1.15). Catalysed by trehalose 6-phosphate synthase: ACP92_00975.
  alpha,alpha'-Trehalose 6-phosphate <=> alpha,alpha-Trehalose. alpha,alpha'-Trehalose 6-phosphate + H2O <=> alpha,alpha-Trehalose + Orthophosphate (R02778, EC 3.1.3.12). Catalysed by trehalose 6-phosphate phosphatase: ACP92_00965.
  Prephytoene diphosphate <=> all-trans-Phytoene + Diphosphate (R07270, EC 2.5.1.32). Catalysed by 15-cis-phytoene synthase: ACP92_12970.
  Enzyme N6-(dihydrolipoyl)lysine + NAD+ <=> Enzyme N6-(lipoyl)lysine + NADH + H+ (R07618, EC 1.8.1.4). Catalysed by dihydrolipoyl dehydrogenase: ACP92_07305, ACP92_14870.

## Other genes on the map
  ACP92_09575: phosphate acyltransferase [K03621; EC 2.3.1.274]
  ACP92_11745: ornithine monooxygenase [K10531; EC 1.14.13.195, 1.14.13.196]

## Modules complete in this genome
  Valine/isoleucine biosynthesis, pyruvate => valine / 2-oxobutanoate => isoleucine (M00019)
  Shikimate pathway, phosphoenolpyruvate + erythrose-4P => chorismate (M00022)
  Tryptophan biosynthesis, chorismate => tryptophan (M00023)
  Phenylalanine biosynthesis, chorismate => phenylpyruvate => phenylalanine (M00024)
  Riboflavin biosynthesis, plants and bacteria, GTP => riboflavin/FMN/FAD (M00125)
  Histidine biosynthesis, PRPP => histidine (M00026)
  Glyoxylate cycle (M00012)
  Ubiquinone biosynthesis, prokaryotes, chorismate (+ polyprenyl-PP) => ubiquinol (M00117)
  Pantothenate biosynthesis, valine/L-aspartate => pantothenate (M00119)
  Threonine biosynthesis, aspartate => homoserine => threonine (M00018)
  Heme biosynthesis, plants and bacteria, glutamate => heme (M00121)
  Leucine biosynthesis, 2-oxoisovalerate => 2-oxoisocaproate (M00432)
